Ubiquinone and other terpenoid-quinone biosynthesis in Escherichia coli 2362 75
Subsystem of AGORA2 Escherichia coli 2362 75, a genome-scale metabolic model of Escherichia coli 2362 75, version 2.01. It holds 27 reactions and 17 genes.

reaction | equation | compartment | EC | gene rule | PMID
2OMMBOX: oxidoreductase | 2-Octaprenyl-3-methyl-6-methoxy-1,4-benzoquinone + NADPH + O2 -> H2O + NADP+ + 2-Octaprenyl-3-methyl-5-hydroxy-6-methoxy-1,4-benzoquinone | cytosol | 1.14.13.- | 670897.3.822_16.peg | -
CHRPL: Chorismate pyruvate lyase | chorismate -> 4-hydroxybenzoate + Pyruvate | cytosol | 4.1.3.40 | 670897.3.1012_1.peg | -
HBZOPT: Hydroxybenzoate octaprenyltransferase | 4-hydroxybenzoate + all-trans-Octaprenyl diphosphate -> 3-Octaprenyl-4-hydroxybenzoate + Diphosphate | cytosol | 2.5.1.39 | 670897.3.1011_4.peg | -
OPHBDC: Octaprenyl-hydroxybenzoate decarboxylase | 3-Octaprenyl-4-hydroxybenzoate + H+ -> 2-Octaprenylphenol + CO2 | cytosol | 4.1.1.- | 670897.3.5057_6.peg | -
NOPHMO: R04987 | 2-Octaprenylphenol + H+ + NADPH + O2 -> 2-Octaprenyl-6-hydroxyphenol + H2O + NADP+ | cytosol | 1.14.13.- | 670897.3.557.peg | -
OHPHM: 2-octaprenyl-6-hydroxyphenol methylase | 2-Octaprenyl-6-hydroxyphenol + S-Adenosyl-L-methionine -> 2-Octaprenyl-6-methoxyphenol + S-Adenosyl-L-homocysteine + H+ | cytosol | 2.1.1.222, 2.1.1.64 | EC236275_RS0125720 | -
2OMPHH: 2-octaprenyl-6-methoxyphenol hydroxylase | 2-Octaprenyl-6-methoxyphenol + O2 -> 2-Octaprenyl-6-methoxy-1,4-benzoquinone + H2O | cytosol | 1.14.13.- | 670897.3.556.peg | -
OMPHHX3: 2-octaprenyl-6-methoxyphenol hydroxylase (anaerobic) | 2-Octaprenyl-6-methoxyphenol + 2 ATP + 3 H2O + NAD+ -> 2-Octaprenyl-6-methoxy-1,4-benzoquinol + 2 ADP + 3 H+ + NADH + 2 phosphate | cytosol | 1.14.13.- | - | -
OMBZLM: 2-Octaprenyl-6-methoxy-benzoquinol methylase | 2-Octaprenyl-6-methoxy-1,4-benzoquinol + S-Adenosyl-L-methionine -> 2-Octaprenyl-3-methyl-6-methoxy- 1,4-benzoquinol + S-Adenosyl-L-homocysteine + H+ | cytosol | 2.1.1.201 | - | -
OMMBLHX3: 2-Octaprenyl-3-methyl-6-methoxy-1,4-benzoquinol hydroxylase (anaerobic) | 2-Octaprenyl-3-methyl-6-methoxy- 1,4-benzoquinol + 2 ATP + 3 H2O + NAD+ -> 2-Octaprenyl-3-methyl-5-hydroxy-6-methoxy-1,4-benzoquinol + 2 ADP + 3 H+ + NADH + 2 phosphate | cytosol | 1.14.13.- | - | -
DMQMT: 3-Dimethylubiquinonol 3-methyltransferase | 2-Octaprenyl-3-methyl-5-hydroxy-6-methoxy-1,4-benzoquinol + S-Adenosyl-L-methionine -> S-Adenosyl-L-homocysteine + H+ + Ubiquinol-8 | cytosol | 2.1.1.64 | - | -
AMMQT72: S-adenosylmethione,2-demthylmenaquinone methyltransferase (menaquinone 7) | S-Adenosyl-L-homocysteine + Menaquinol 7 + NADP+ -> 2-Demethylmenaquinone 7 + S-Adenosyl-L-methionine + NADPH | cytosol | - | - | -
DHNAOT7: 1,4-dihydroxy-2-naphthoate polyprenyltransferase | 2-Demethylmenaquinone 7 + CO2 + NADH + Diphosphate -> 1,4-Dihydroxy-2-naphthoate + all-trans-Heptaprenyl diphosphate + NAD+ | cytosol | 2.5.1.74 | - | -
DHNAOT: 1,4-dihydroxy-2-naphthoate octaprenyltransferase | 1,4-Dihydroxy-2-naphthoate + all-trans-Octaprenyl diphosphate -> 2-Demethylmenaquinone 8 + CO2 + H+ + Diphosphate | cytosol | - | 670897.3.4963.peg | -
AMMQT8r: S-adenosylmethione:2-demthylmenaquinone methyltransferase (menaquinone 8) | 2-Demethylmenaquinone 8 + S-Adenosyl-L-methionine <-> S-Adenosyl-L-homocysteine + H+ + Menaquinone 8 | cytosol | - | 670897.3.5065.peg | -
DHNAOT4: 1,4-dihydroxy-2-naphthoate octaprenyltransferase | 1,4-Dihydroxy-2-naphthoate + H+ + all-trans-Octaprenyl diphosphate -> 2-Demethylmenaquinol 8 + CO2 + Diphosphate | cytosol | 2.5.1.74 | - | -
AMMQLT8: S-adenosylmethione:2-demthylmenaquinole methyltransferase (menaquinone 8) | 2-Demethylmenaquinol 8 + S-Adenosyl-L-methionine -> S-Adenosyl-L-homocysteine + H+ + Menaquinol 8 | cytosol | 2.1.1.163 | - | -
OPHHX3: 2-Octaprenylphenol hydroxylase (anaerobic) | 2-Octaprenylphenol + 2 ATP + 3 H2O + NAD+ -> 2-Octaprenyl-6-hydroxyphenol + 2 ADP + 3 H+ + NADH + 2 phosphate | cytosol | - | - | -
2S6HCC: 2 succinyl 6 hydroxy 2 4 cyclohexadiene 1 carboxylate synthase | 2-Oxoglutarate + H+ + Isochorismate <-> 2-Succinyl-6-hydroxy-2,4-cyclohexadiene-1-carboxylate + CO2 + Pyruvate | cytosol | 4.2.99.20, 2.2.1.9 | - | -
SUCBZS: O-succinylbenzoate-CoA synthase | 2-Succinyl-6-hydroxy-2,4-cyclohexadiene-1-carboxylate -> H2O + o-Succinylbenzoate | cytosol | 4.2.1.- | 670897.3.3243.peg | -
SUCBZL: o-succinylbenzoate-CoA ligase | ATP + CoA + o-Succinylbenzoate -> AMP + Diphosphate + O-Succinylbenzoyl-CoA | cytosol | 6.2.1.26 | 670897.3.3242.peg | -
DHNAS: 1,4-dihydroxy-2-naphthoyl-CoA synthase | H+ + O-Succinylbenzoyl-CoA -> 1,4-Dihydroxy-2-naphthoyl-CoA + H2O | cytosol | - | EC236275_RS08735 | -
NCOAH: 1,4-dihydroxy-2-naphthoyl-CoA hydrolase | 1,4-Dihydroxy-2-naphthoyl-CoA + H2O -> CoA + 1,4-Dihydroxy-2-naphthoate + H+ | cytosol | - | 670897.3.2520.peg | -
NPHS: naphthoate synthase | O-Succinylbenzoyl-CoA -> CoA + 1,4-Dihydroxy-2-naphthoate | cytosol | 4.1.3.36 | 670897.3.3244.peg | -
ICHORS: isochorismate synthase | chorismate <-> Isochorismate | cytosol | 5.4.99.6 | 670897.3.3247.peg | -
SEPHCHS: 2-succinyl-5-enolpyruvyl-6-hydroxy-3-cyclohexene-1-carboxylic-acid synthase | 2-Oxoglutarate + H+ + Isochorismate -> 2-Succinyl-5-enolpyruvyl-6-hydroxy-3-cyclohexene-1-carboxylate + CO2 | cytosol | 2.2.1.9 | 670897.3.3246.peg | -
SHCHCS3: 2-succinyl-6-hydroxy-2,4-cyclohexadiene-1-carboxylate synthase | 2-Succinyl-5-enolpyruvyl-6-hydroxy-3-cyclohexene-1-carboxylate -> 2-Succinyl-6-hydroxy-2,4-cyclohexadiene-1-carboxylate + Pyruvate | cytosol | 4.2.99.20 | 670897.3.3245.peg | -

Genes: 670897.3.822_16.peg, 670897.3.556.peg, 670897.3.5065.peg, 670897.3.1012_1.peg, 670897.3.4963.peg, EC236275_RS08735, 670897.3.1011_4.peg, 670897.3.3247.peg, 670897.3.2520.peg, 670897.3.557.peg, 670897.3.3244.peg, EC236275_RS0125720, 670897.3.5057_6.peg, 670897.3.3246.peg, 670897.3.3245.peg, 670897.3.3242.peg, 670897.3.3243.peg